Path2Models BMID000000141610: Phenylpropanoid biosynthesis
Organism: Yersinia pestis bv. Antiqua (strain Angola)
3 reactions and 1 gene.
The model assigns no subsystems; reactions are grouped by the KEGG pathway of their KEGG reaction, so a group may be only a fragment of its pathway. Arrows are two-way because the pipeline did not curate directions.

1. Donor:hydrogen-peroxide oxidoreductase (MNXR15520_i), EC 1.11.1.21, 1.11.1.7
   4-hydroxycinnamyl alcohol <=> p-hydroxyphenyl lignin  (intracellular)
   Genes: YpAngola_A0916

2. Donor:hydrogen-peroxide oxidoreductase (MNXR15083_i), EC 1.11.1.21, 1.11.1.7
   coniferol <=> guaiacyl lignin  (intracellular)
   Genes: YpAngola_A0916

3. Donor:hydrogen-peroxide oxidoreductase (MNXR35951_i), EC 1.11.1.21, 1.11.1.7
   sinapyl alcohol <=> syringal lignin  (intracellular)
   Genes: YpAngola_A0916